One subsystem of KBase model GCF_000737325.1, a genome-scale metabolic model of Sandaracinus amylolyticus: 7 reactions and 4 genes.
The model file names no subsystems; reactions are grouped by the subsystem or pathway that their identifiers have in BiGG, VMH, KEGG or MetaCyc, so a group may be only a fragment of its pathway.

reaction | equation | compartment | EC | gene rule | PMID
Undecaprenyl-diphosphate phosphohydrolase | H2O + Bactoprenyl diphosphate => Phosphate + 2 H+ + Undecaprenylphosphate | cytosol | 3.6.1.27 | DB32_RS15265 | -
UDPMurAc(oyl-L-Ala-D-gamma-Glu-L-Lys-D-Ala-D-Ala):undecaprenyl-phosphate phospho-N-acetylmuramoyl-pentapeptide-transferase | Undecaprenylphosphate + UDPMurAc(oyl-L-Ala-D-gamma-Glu-L-Lys-D-Ala-D-Ala) <=> UMP + MurAc(oyl-L-Ala-D-gamma-Glu-L-Lys-D-Ala-D-Ala)-diphospho- undecaprenol | cytosol | 2.7.8.13 | DB32_RS21775 | -
UDP-N-acetylmuramoyl-L-alanyl-gamma-D-glutamyl-meso-2,6-diaminopimeloyl-D-alanyl-D-alanine:undecaprenyl-phosphate phospho-N-acetylmuramoyl-pentapeptide-transferase | Undecaprenylphosphate + UDP-N-acetylmuramoyl-L-alanyl-D-glutamyl-6-carboxy-L-lysyl-D-alanyl- D-alanine <=> UMP + Undecaprenyl-diphospho-N-acetylmuramoyl-L-alanyl-D-glutamyl-meso-2-6-diaminopimeloyl-D-alanyl-D-alanine | cytosol | 2.7.8.13 | DB32_RS21775 | -
UDP-N-acetyl-D-glucosamine:undecaprenyl-diphospho-N-acetylmuramoyl-L-alanyl-gamma-D-glutamyl-meso-2,6-diaminopimeloyl-D-alanyl-D-alanine 4-beta-N-acetylglucosaminlytransferase | UDP-N-acetylglucosamine + Undecaprenyl-diphospho-N-acetylmuramoyl-L-alanyl-D-glutamyl-meso-2-6-diaminopimeloyl-D-alanyl-D-alanine <=> UDP + Undecaprenyl-diphospho-N-acetylmuramoyl--N-acetylglucosamine-L-ala-D-glu-meso-2-6-diaminopimeloyl-D-ala-D-ala | cytosol | 2.4.1.227 | DB32_RS21790 | -
Undecaprenyl-diphospho-N-acetylmuramoyl-(N-acetylglucosamine)- | ATP + NH3 + Undecaprenyl-diphospho-N-acetylmuramoyl--N-acetylglucosamine-L-ala-D-glu-meso-2-6-diaminopimeloyl-D-ala-D-ala => ADP + Phosphate + H+ + Undecaprenyl-diphospho-N-acetylmuramoyl-(N-acetylglucosamine)-L-alanyl-D-glutaminyl-meso-2,6-diaminopimeloyl-D-alanyl-D-alanine | cytosol | 6.3.1.2 | DB32_RS13765 | -
UDP-N-acetyl-D-glucosamine:N-acetyl-alpha-D-muramyl(oyl-L-Ala-gamma-D-Glu-L-Lys-D-Ala-D-Ala)-diphosphoundecaprenol 4-beta-N-acetylglucosaminlytransferase | UDP-N-acetylglucosamine + MurAc(oyl-L-Ala-D-gamma-Glu-L-Lys-D-Ala-D-Ala)-diphospho- undecaprenol <=> UDP + Undecaprenyl-diphospho-N-acetylmuramoyl-(N-acetylglucosamine)-L-alanyl-gamma-D-glutamyl-L-lysyl-D-alanyl-D-alanine | cytosol | 2.4.1.227 | DB32_RS21790 | -
Undecaprenyl-diphospho-N-acetylmuramoyl-(N-acetylglucosamine)-L-alanyl-gamma-D-glutamyl-L-lysyl-D-alanyl-D-alanine:ammonia ligase (ADP-forming) | ATP + NH3 + Undecaprenyl-diphospho-N-acetylmuramoyl-(N-acetylglucosamine)-L-alanyl-gamma-D-glutamyl-L-lysyl-D-alanyl-D-alanine => ADP + Phosphate + H+ + Undecaprenyl-diphospho-N-acetylmuramoyl-(N-acetylglucosamine)-L-alanyl-D-isoglutaminyl-L-lysyl-D-alanyl-D-alanine | cytosol | 6.3.5.- | DB32_RS13765 | -

Subsystem: Peptidoglycan biosynthesis